One subsystem of AGORA2 Staphylococcus aureus subsp aureus M1015, a genome-scale metabolic model of Staphylococcus aureus subsp aureus M1015, version 2.01: 5 reactions and 5 genes.

reaction | equation | compartment | EC | gene rule | PMID
Hydroxymethylglutaryl CoA synthase | CoA + H+ + Hydroxymethylglutaryl-CoA <-> Acetoacetyl-CoA + Acetyl-CoA + H2O | cytosol | 2.3.3.10 | SAVG_RS15640 | -
Mevalonate Kinase (ATP) Cytosol | ATP + (R)-mevalonate -> (R)-5-phosphonatomevalonate(3-) + ADP + H+ | cytosol | - | SAVG_RS05990 | -
Phosphomevalonate Kinase, Cytosol | (R)-5-phosphonatomevalonate(3-) + ATP -> (R)-5-Diphosphomevalonate + ADP | cytosol | - | SAVG_RS06000 | -
Diphosphomevalonate Decarboxylase, Cytosol | (R)-5-Diphosphomevalonate + ATP -> ADP + CO2 + Isopentenyl diphosphate + phosphate | cytosol | - | SAVG_RS05995 | -
Isopentenyl-Diphosphate D-Isomerase | Isopentenyl diphosphate <-> Dimethylallyl diphosphate | cytosol | 5.3.3.2 | SAVG_RS14685 | -

Genes: SAVG_RS05995, SAVG_RS15640, SAVG_RS14685, SAVG_RS05990, SAVG_RS06000

Subsystem: Squalene and cholesterol synthesis